genome2 (anttonalberdi/metadeep): adenosylcobalamin biosynthesis II (aerobic)
Organism: an organism or community that the file does not name
12 reactions and 8 genes.
The model file names no subsystems; reactions are grouped by the subsystem or pathway that their identifiers have in BiGG, VMH, KEGG or MetaCyc, so a group may be only a fragment of its pathway.

reaction | equation | compartment | EC | gene rule | PMID
riboflavin kinase | ATP + riboflavin -> FMN + ADP + H+ | cytosol | - | NODE_54_length_149201_cov_45.837227_13 | -
threonine-phosphate decarboxylase | L-threonine 3-O-phosphate + H+ <-> (R)-1-amino-2-propanol O-2-phosphate + CO2 | cytosol | - | NODE_2209_length_17920_cov_42.317324_4 | -
uroporphyrinogen-III synthase | preuroporphyrinogen <-> uroporphyrinogen-III + H2O | cytosol | - | NODE_271_length_69545_cov_38.920996_37 | -
S-adenosyl-L-methionine:uroporphyrinogen-III C-methyltransferase | S-adenosyl-L-methionine + uroporphyrinogen-III -> H+ + S-adenosyl-L-homocysteine + precorrin-1 | cytosol | - | - | -
S-adenosyl-L-methionine:precorrin-1 C-methyltransferase | S-adenosyl-L-methionine + precorrin-1 -> S-adenosyl-L-homocysteine + precorrin-2 | cytosol | - | - | -
precorrin-2 (C20)-methyltransferase | S-adenosyl-L-methionine + precorrin-2 -> H+ + S-adenosyl-L-homocysteine + precorrin-3A | cytosol | - | NODE_271_length_69545_cov_38.920996_38 | -
precorrin-3B (C17)-methyltransferase | S-adenosyl-L-methionine + precorrin-3B -> 2 H+ + precorrin-4 + S-adenosyl-L-homocysteine | cytosol | - | NODE_271_length_69545_cov_38.920996_33 | -
precorrin-4 (C11)-methyltransferase | S-adenosyl-L-methionine + precorrin-4 -> precorrin-5 + S-adenosyl-L-homocysteine + H+ | cytosol | - | NODE_271_length_69545_cov_38.920996_34 | -
RXN-13824 | S-adenosyl-L-methionine + precorrin-6B + H+ -> precorrin-7 + S-adenosyl-L-homocysteine + CO2 | cytosol | - | - | -
RXN-13826 | S-adenosyl-L-methionine + precorrin-7 -> precorrin-8x + S-adenosyl-L-homocysteine + 2 H+ | cytosol | - | - | -
precorrin-8x methylmutase | H+ + precorrin-8x <-> hydrogenobyrinate | cytosol | - | NODE_271_length_69545_cov_38.920996_24 | -
hydrogenobyrinate a,c-diamide synthase | hydrogenobyrinate + 2 L-glutamine + 2 ATP + 2 H2O -> 2 H+ + 2 L-glutamate + hydrogenobyrinate a,c-diamide + 2 ADP + 2 phosphate | cytosol | - | NODE_271_length_69545_cov_38.920996_31 | -

Genes: NODE_54_length_149201_cov_45.837227_13, NODE_2209_length_17920_cov_42.317324_4, NODE_271_length_69545_cov_38.920996_38, NODE_271_length_69545_cov_38.920996_37, NODE_271_length_69545_cov_38.920996_34, NODE_271_length_69545_cov_38.920996_33, NODE_271_length_69545_cov_38.920996_31, NODE_271_length_69545_cov_38.920996_24